SRR9220006.asm1 (Gibbons-Lab/2021_microbiome_course_data): Anaplerotic Reactions
Organism: an organism or community that the file does not name
3 reactions and 4 genes.
The model file names no subsystems; reactions are grouped by the subsystem or pathway that their identifiers have in BiGG, VMH, KEGG or MetaCyc, so a group may be only a fragment of its pathway.

1. Inorganic diphosphatase (PPA), EC 3.6.1.1
   H2O + Diphosphate → H+ + 2 Phosphate  (cytosol)
   Genes: k141_10_23 or k141_22_44 or k141_34_38

2. Inorganic triphosphatase (PPA2), EC 3.6.1.25
   H2O + Inorganic triphosphate → H+ + Phosphate + Diphosphate  (cytosol)
   Genes: k141_10_23

3. Phosphoenolpyruvate carboxylase (PPC), EC 4.1.1.31
   CO2 + H2O + Phosphoenolpyruvate → H+ + Oxaloacetate + Phosphate  (cytosol)
   Genes: k141_31_48